# Lysine degradation - Synechococcus sp. WH 8109
KEGG pathway syh00310
Organism: Synechococcus sp. WH 8109 (Prokaryotes > Bacteria > Cyanobacteriota > Synechococcus)
Derived from the reference map by orthology, which does not show that the pathway is active here.
Class: Metabolism > Amino acid metabolism

## Reactions
- Enzyme N6-(dihydrolipoyl)lysine => Enzyme N6-(lipoyl)lysine. Enzyme N6-(dihydrolipoyl)lysine + NAD+ <=> Enzyme N6-(lipoyl)lysine + NADH + H+ (R07618, EC 1.8.1.4). Catalysed by dihydrolipoyl dehydrogenase: lpdA (Syncc8109_1861).
- 4-Trimethylammoniobutanal => 4-Trimethylammoniobutanoate. 4-Trimethylammoniobutanal + NAD+ + H2O <=> 4-Trimethylammoniobutanoate + NADH + H+ (R03283, EC 1.2.1.3). Catalysed by aldehyde dehydrogenase (NAD+): Syncc8109_0544.
